Cysteine and methionine metabolism in Gardnerella vaginalis
Subsystem of 2702.435 (emmamglass/bacterialvaginosis_interactions), a genome-scale metabolic model of Gardnerella vaginalis. It holds 15 reactions and 21 genes.
The model file names no subsystems; reactions are grouped by the subsystem or pathway that their identifiers have in BiGG, VMH, KEGG or MetaCyc, so a group may be only a fragment of its pathway.
The model names genes by KEGG entries, such as gvg:HMPREF0421_21032. These are probably homologs, not this organism's own genes.

reaction | equation | compartment | EC | gene rule | PMID
rxn27109_c: Serine Acetyltransferase | L-Serine + Acetyl-CoA ⇌ O-Acetyl-L-serine + CoA | cytosol | 2.3.1.30 | gvg:HMPREF0421_21032 or mpl:Mpal_1220 | -
rxn32343_c: Cysteine Synthase | H2S + O-Acetyl-L-serine → Acetate + L-Cysteine | cytosol | 2.5.1.47, 2.5.1.65 | gvh:HMPREF9231_0553 or pfla:Pflav_073950 | -
rxn34671_c: CGT | L-Glutamate + Mercaptopyruvate ⇌ L-Cysteine + 2-Oxoglutarate | cytosol | 2.6.1.1, 2.6.1.3 | gvh:HMPREF9231_1230 | -
rxn33740_c: L-Cysteate:2-oxoglutarate aminotransferase | L-Cysteate + 2-Oxoglutarate ⇌ 3-Sulfopyruvate + L-Glutamate | cytosol | 2.6.1.1 | gvh:HMPREF9231_1230 | -
rxn33295_c: 3-Sulfino-L-Alanine:2-Oxoglutarate Aminotransferase | 3-Sulfinoalanine + 2-Oxoglutarate ⇌ 3-Sulfinopyruvate + L-Glutamate | cytosol | 2.6.1.1 | gvh:HMPREF9231_1230 | -
rxn30734_c: 5'-methylthioadenosine nucleosidase | H2O + 5-Methylthioadenosine ⇌ 5-Methylthio-D-ribose + Adenine | cytosol | 3.2.2.16, 3.2.2.9 | gvh:HMPREF9231_1176 or gvg:HMPREF0421_20349 | -
rxn00143_c: S-Adenosyl-L-homocysteine homocysteinylribohydrolase | S-Adenosyl-homocysteine + H2O ⇌ S-Ribosylhomocysteine + Adenine | cytosol | 3.2.2.9 | gvh:HMPREF9231_1176 or gvg:HMPREF0421_20349 | -
rxn14169_c: S-(5-deoxy-D-ribos-5-yl)-L-homocysteine homocysteine-lyase[(4S)-4,5-dihydroxypentan-2,3-dione-forming] | S-Ribosylhomocysteine → N-(3-Oxododecanoyl)homoserine lactone + Homocysteine | cytosol | 4.4.1.21 | gvg:HMPREF0421_20913 | -
rxn35345_c: 5-Methyltetrahydrofolate:L-homocysteine S-methyltransferase | Homocysteine + 5-Methyltetrahydrofolate ⇌ L-Methionine + Tetrahydrofolate | cytosol | 2.1.1.13 | daa:AKL17_2636 | -
rxn28979_c: Methionine Adenosyltransferase | L-Methionine + H2O + ATP → S-Adenosyl-L-methionine + Phosphate + PPi + H+ | cytosol | 2.5.1.6 | gvh:HMPREF9231_0802 or mcu:HMPREF0573_11248 | -
rxn35283_c: DNA (cytosine-5-)-methyltransferase | DNA cytosine + S-Adenosyl-L-methionine ⇌ DNA 5-methylcytosine + S-Adenosyl-homocysteine + H+ | cytosol | 2.1.1.37 | mcu:HMPREF0573_11246 or sgq:SGLAD_v1c04160 or ank:AnaeK_3948 or rto:RTO_14860 or gvh:HMPREF9231_1365 | -
rxn33400_c: ADENOSYLHOMOCYSTEINASE-RXN | H2O + S-Adenosyl-homocysteine ⇌ Homocysteine + Adenosine | cytosol | 3.3.1.1 | gvg:HMPREF0421_20382 | -
rxn35284_c: 5-Methyltetrahydropteroyltriglutamate---Homocysteine S-Methyltransferase | Homocysteine + 5-Methyltetrahydropteroyltri-L-glutamate → L-Methionine + Tetrahydropteroyltri-L-glutamate | cytosol | 2.1.1.14 | gvh:HMPREF9231_0819 | -
rxn02228_c: 3-Mercaptolactate:NAD+ oxidoreductase | 3-Mercaptolactate + NAD ⇌ Mercaptopyruvate + NADH + H+ | cytosol | 1.1.1.27 | gvh:HMPREF9231_0845 or gvg:HMPREF0421_20527 | -
rxn00426_c: L-Serine hydro-lyase (deaminating) | L-Serine ⇌ Dehydroalanine + H2O | cytosol | 4.3.1.17 | gvg:HMPREF0421_20456 | -

Genes: gvg:HMPREF0421_21032, mpl:Mpal_1220, gvh:HMPREF9231_1176, gvg:HMPREF0421_20349, gvh:HMPREF9231_0802, mcu:HMPREF0573_11248, mcu:HMPREF0573_11246, sgq:SGLAD_v1c04160, ank:AnaeK_3948, rto:RTO_14860, gvh:HMPREF9231_1365, gvh:HMPREF9231_0845, gvg:HMPREF0421_20527, gvh:HMPREF9231_1230, gvg:HMPREF0421_20456, daa:AKL17_2636, gvg:HMPREF0421_20382, gvh:HMPREF9231_0819, gvh:HMPREF9231_0553, pfla:Pflav_073950, gvg:HMPREF0421_20913